Cardiolipin Biosynthesis CL(a-13:0/i-13:0/i-24:0/25:0) (SMP0472664, PW493583)

Organism: Mus musculus
Category: Metabolite Pathway / Metabolic
Propagated by homology from PW387786

Reactions among these elements:
1. Dihydroxyacetone phosphate + NADH => Glycerol 3-phosphate + NAD; enzyme: Glycerol-3-phosphate dehydrogenase [NAD(+)], cytoplasmic (Gpd1)
2. Anteisotridecanoyl-CoA + Glycerol 3-phosphate => Coenzyme A + LysoPA(a-13:0/0:0); enzyme: Glycerol-3-phosphate acyltransferase
3. LysoPA(a-13:0/0:0) + Isotridecanoyl-CoA => PA(a-13:0/i-13:0) + Coenzyme A; enzyme: 1-Acyl-sn-glycerol-3-phosphate acyltransferase epsilon
4. Cytidine triphosphate + PA(a-13:0/i-13:0) => Pyrophosphate + CDP-DG(a-13:0/i-13:0); enzyme: Phosphatidate cytidylyltransferase 2
5. CDP-DG(a-13:0/i-13:0) + Glycerol 3-phosphate => PGP(a-13:0/i-13:0) + Cytidine monophosphate; enzyme: CDP-diacylglycerol--glycerol-3-phosphate 3-phosphatidyltransferase, mitochondrial

Proteins:
Glycerol-3-phosphate dehydrogenase [NAD(+)], cytoplasmic (Gpd1, P13707); Glycerol-3-phosphate dehydrogenase [NAD(+)], cytoplasmic (Gpd1, Q5DTS5); 1-Acyl-sn-glycerol-3-phosphate acyltransferase epsilon (Agpat5, Q9D1E8); 1-acyl-sn-glycerol-3-phosphate acyltransferase epsilon (Agpat5, Q8CGN6); Phosphatidate cytidylyltransferase 2 (Cds2, Q99L43); Phosphatidate cytidylyltransferase 2 (Cds2, Q6NSU1); CDP-diacylglycerol--glycerol-3-phosphate 3-phosphatidyltransferase, mitochondrial (Pgs1, Q8BHF7); CDP-diacylglycerol--glycerol-3-phosphate 3-phosphatidyltransferase, mitochondrial (Pgs1, Q8R4R7); Phosphatidylglycerophosphatase and protein-tyrosine phosphatase 1 (Ptpmt1, Q66GT5); Phosphatidylglycerophosphatase and protein-tyrosine phosphatase 1 (Ptpmt1, Q9D622); Glycerol-3-phosphate acyltransferase; Cardiolipin synthase

Genes in the diagram:
Gpam, Crls1

Metabolites:
Anteisotridecanoyl-CoA; CDP-DG(a-13:0/i-13:0); Coenzyme A; Cytidine monophosphate; Cytidine triphosphate; Dihydroxyacetone phosphate; Glycerol 3-phosphate; Hydrogen Ion; Isotridecanoyl-CoA; LysoPA(a-13:0/0:0); NAD; NADH; PA(a-13:0/i-13:0); PG(16:0/16:0); PGP(a-13:0/i-13:0); Phosphate; Pyrophosphate; Water

Summary:
Cardiolipin (CL) is an important component of the inner mitochondrial membrane where it constitutes about 20% of the total lipid composition. It is essential for the optimal function of numerous enzymes that are involved in mitochondrial energy metabolism (Wikipedia). Cardiolipin biosynthesis occurs mainly in the mitochondria, but there also exists an alternative synthesis route for CDP-diacylglycerol that takes place in the endoplasmic reticulum. This second route may supplement this pathway. All membrane-localized enzymes are coloured dark green in the image. First, dihydroxyacetone phosphate (or glycerone phosphate) from glycolysis is used by the cytosolic enzyme glycerol-3-phosphate dehydrogenase [NAD(+)] to synthesize sn-glycerol 3-phosphate. Second, the mitochondrial outer membrane enzyme glycerol-3-phosphate acyltransferase esterifies an acyl-group to the sn-1 position of sn-glycerol 3-phosphate to form 1-acyl-sn-glycerol 3-phosphate (lysophosphatidic acid or LPA). Third, the enzyme 1-acyl-sn-glycerol-3-phosphate acyltransferase converts LPA into phosphatidic acid (PA or 1,2-diacyl-sn-glycerol 3-phosphate) by esterifying an acyl-group to the sn-2 position of the glycerol backbone. PA is then transferred to the inner mitochondrial membrane to continue cardiolipin synthesis. Fourth, magnesium-dependent phosphatidate cytidylyltransferase catalyzes the conversion of PA into CDP-diacylglycerol. Fifth, CDP-diacylglycerol--glycerol-3-phosphate 3-phosphatidyltransferase synthesizes phosphatidylglycerophosphate (PGP). Sixth, phosphatidylglycerophosphatase and protein-tyrosine phosphatase dephosphorylates PGP to form phosphatidylglycerol (PG). Last, cardiolipin synthase catalyzes the synthesis of cardiolipin by transferring a phosphatidyl group from a second CDP-diacylglycerol to PG. It requires a divalent metal cation cofactor.

References:
PMID 3027100, PMID 3755721, PMID 3015943, PMID 1721057, PMID 16682971, PMID 16141072